filtered-Reactions.tbl (DriesClose/Validation-PaRMMoSaHN): CMP-legionaminate biosynthesis I
Organism: an organism or community that the file does not name
3 reactions and 2 genes.

1. L-glutamine:D-fructose-6-phosphate isomerase (deaminating) (rxn00555_c0), EC 2.6.1.16, 5.3.1.19
   L-Glutamine + D-fructose-6-phosphate ⇌ L-Glutamate + D-Glucosamine phosphate  (cytosol)
   Genes: BPNJPA_10070
   KEGG R00768; MetaNetX MNXR106675

2. L-glutamine:D-fructose-6-phosphate isomerase (deaminating) (rxn15064_c0), EC 2.6.1.16, 5.3.1.19
   L-Glutamine + 6-O-phosphonato-beta-D-fructofuranose ⇌ L-Glutamate + D-Glucosamine phosphate  (cytosol)
   Genes: BPNJPA_10070

3. D-Glucosamine 1-phosphate 1,6-phosphomutase (rxn01485_c0), EC 5.4.2.10
   D-Glucosamine1-phosphate ⇌ D-Glucosamine phosphate  (cytosol)
   Genes: BPNJPA_01295
   KEGG R02060; MetaNetX MNXR102526

Genes: BPNJPA_10070, BPNJPA_01295